Model Exported from COBRA Toolbox (Apolinario8/UC_projeto): Glutamate metabolism
Organism: an organism or community that the file does not name
7 reactions and 7 genes.
The model file names no subsystems; reactions are grouped by the subsystem or pathway that their identifiers have in BiGG, VMH, KEGG or MetaCyc, so a group may be only a fragment of its pathway.

1. UTP:N-acetyl-alpha-D-glucosamine-1-phosphate uridylyltransferase (UDPACGLP), EC 2.7.7.23
   N-Acetyl-D-glucosamine 1-phosphate + H+ + UTP ⇌ Diphosphate + UDP-N-acetyl-D-glucosamine  (cytoplasm)
   Genes: COBRAProtein83 [maker_Scaffold_1072-snap-gene-0.41]

2. glutaminase (GAM), EC 1.4.1.13, 1.4.7.1, 3.5.1.2
   L-Glutamine + H2O → L-Glutamate + Ammonium  (chloroplast)

3. arginine decarboxylase, chloroplast (ARGDh), EC 4.1.1.15
   L-Glutamate + H+ → 4-Aminobutanoate + CO2  (chloroplast)
   Genes: COBRAProtein285 [maker_Scaffold_698-snap-gene-0.29]

4. glutathione-disulfide reductase, chloroplast (GDRh), EC 1.8.1.7
   Oxidized glutathione + H+ + NADH → 2 Reduced glutathione + NAD+  (chloroplast)
   Genes: COBRAProtein288 [maker_Scaffold_371-augustus-gene-0.139]

5. 5-phosphoribosylamine:diphosphate phospho-alpha-D-ribosyltransferase, chloroplast (PRDPARh), EC 2.4.2.14
   L-Glutamine + H2O + 5-Phospho-alpha-D-ribose 1-diphosphate → L-Glutamate + 2 H+ + Diphosphate + 5-Phospho-beta-D-ribosylamine  (chloroplast)
   Genes: COBRAProtein292 [maker_Scaffold_719-augustus-gene-0.120]

6. glutamate dehydrogenase, mitochondria (GDHm), EC 1.4.1.2, 1.4.1.3, 1.4.1.4
   L-Glutamate + H2O + NAD+ → 2-Oxoglutarate + H+ + NADH + Ammonium  (mitochondrion)
   Genes: COBRAProtein293 [maker_Scaffold_102-augustus-gene-0.30]

7. 4-Aminobutyraldehyde:NAD+ oxidoreductase (ABOR), EC 1.2.1, 1.2.1.3
   4-Aminobutanal + H2O + NADP+ → 4-Aminobutanoate + 2 H+ + NADPH  (mitochondrion)
   Genes: COBRAProtein105 [genemark_Scaffold_1312-abinit-gene-0.9] or COBRAProtein106 [maker_Scaffold_609-augustus-gene-0.65]

Genes: COBRAProtein83, COBRAProtein285, COBRAProtein288, COBRAProtein292, COBRAProtein293, COBRAProtein105, COBRAProtein106